# De Novo Triacylglycerol Biosynthesis TG(22:4(7Z,10Z,13Z,16Z)/18:1(9Z)/22:5(7Z,10Z,13Z,16Z,19Z)) (SMP0025305, PW026180)

Organism: Homo sapiens
Category: Metabolic

## Reactions
1. NADH + Dihydroxyacetone phosphate + Hydrogen Ion => NAD + Glycerol 3-phosphate; enzyme: Glycerol-3-phosphate dehydrogenase [NAD(+)], cytoplasmic (GPD1)
2. Glycerol 3-phosphate + Adrenoyl-CoA => Coenzyme A + LPA(22:4(7Z,10Z,13Z,16Z)/0:0); enzyme: Glycerol-3-phosphate acyltransferase 1, mitochondrial (GPAM)
3. LPA(22:4(7Z,10Z,13Z,16Z)/0:0) + Oleoyl-CoA => Coenzyme A + PA(22:4(7Z,10Z,13Z,16Z)/18:1(9Z)); enzyme: 1-acyl-sn-glycerol-3-phosphate acyltransferase alpha (AGPAT1)
4. Water + PA(22:4(7Z,10Z,13Z,16Z)/18:1(9Z)) => DG(22:4(7Z,10Z,13Z,16Z)/18:1(9Z)/0:0) + Phosphate; enzyme: Phosphatidate phosphatase LPIN1 (LPIN1)
5. Clupanodonoyl-CoA + DG(22:4(7Z,10Z,13Z,16Z)/18:1(9Z)/0:0) => Coenzyme A + TG(22:4(7Z,10Z,13Z,16Z)/18:1(9Z)/22:5(7Z,10Z,13Z,16Z,19Z)); enzyme: Diacylglycerol O-acyltransferase 1 (DGAT1)

## Linked pathways
Glycolysis via Dihydroxyacetone phosphate

## Proteins
Glycerol-3-phosphate acyltransferase 1, mitochondrial (GPAM, Q9HCL2); Glycerol-3-phosphate dehydrogenase [NAD(+)], cytoplasmic (GPD1, P21695); 1-acyl-sn-glycerol-3-phosphate acyltransferase alpha (AGPAT1, Q99943); Diacylglycerol O-acyltransferase 1 (DGAT1, O75907); Phosphatidate phosphatase LPIN1 (LPIN1, Q14693)

## Metabolites
Adrenoyl-CoA; Clupanodonoyl-CoA; Coenzyme A; DG(22:4(7Z,10Z,13Z,16Z)/18:1(9Z)/0:0); Dihydroxyacetone phosphate; Glycerol 3-phosphate; Hydrogen Ion; LPA(22:4(7Z,10Z,13Z,16Z)/0:0); NAD; NADH; Oleoyl-CoA; PA(22:4(7Z,10Z,13Z,16Z)/18:1(9Z)); Phosphate; TG(22:4(7Z,10Z,13Z,16Z)/18:1(9Z)/22:5(7Z,10Z,13Z,16Z,19Z)); Water

## Summary
A triglyceride (TG, triacylglycerol, TAG, or triacylglyceride) is an ester derived from glycerol and three fatty acids. Triglycerides are the main constituents of body fat in humans and other animals, as well as vegetable fat. They are also present in the blood to enable the bidirectional transference of adipose fat and blood glucose from the liver, and are a major component of human skin oils. (Wikipedia) De novo biosynthesis of triglycerides is also known as the phosphatidic acid pathway, and it is mainly associated with the liver and adipose tissue. All membrane-localized enzymes are coloured dark green in the image. First, dihydroxyacetone phosphate (or glycerone phosphate) from glycolysis is used by the cytosolic enzyme glycerol-3-phosphate dehydrogenase [NAD(+)] to synthesize sn-glycerol 3-phosphate. Second, the mitochondrial outer membrane enzyme glycerol-3-phosphate acyltransferase esterifies an acyl-group to the sn-1 position of sn-glycerol 3-phosphate to form 1-acyl-sn-glycerol 3-phosphate (lysophosphatidic acid or LPA). The next three steps are localized to the endoplasmic reticulum membrane. The enzyme 1-acyl-sn-glycerol-3-phosphate acyltransferase converts LPA into phosphatidic acid (1,2-diacyl-sn-glycerol 3-phosphate) by esterifying an acyl-group to the sn-2 position of the glycerol backbone. Next, magnesium-dependent phosphatidate phosphatase catalyzes the conversion of phosphatidic acid into diacylglycerol. Last, the enzyme diacylglycerol O-acyltransferase synthesizes triacylglycerol from diacylglycerol and a fatty acyl-CoA.

## References
PMID 18238778, PMID 21873652, PMID 16214399, PMID 8944226, PMID 24549054, PMID 7772607, PMID 14702039, PMID 17974005